One subsystem of AGORA2 Staphylococcus aureus M1320, a genome-scale metabolic model of Staphylococcus aureus M1320, version 2.01: 177 reactions and 112 genes.

1. Demand for ATP, Cytosolic
   ATP + H2O => ADP + H+ + phosphate  (cytosol)

2. DNA replication
   => DNA replication  (cytosol)
   Genes: U7Q_RS08320 and unknown gene and U7Q_RS17410 and U7Q_RS09320 and U7Q_RS09440 and U7Q_RS11255 and (U7Q_RS05875 or U7Q_RS12125 or U7Q_RS16995) and U7Q_RS08885 and U7Q_RS15275 and U7Q_RS15280 and U7Q_RS08990 and U7Q_RS15260 and U7Q_RS11260 and U7Q_RS08315 and U7Q_RS09995 and U7Q_RS07605 and U7Q_RS07710 and unknown gene and U7Q_RS04055 and U7Q_RS15255 and U7Q_RS08995 and U7Q_RS09905 and U7Q_RS07795

3. Protein biosynthesis
   => Protein biosynthesis  (cytosol)
   Genes: U7Q_RS12820 and U7Q_RS12870 and U7Q_RS09435 and U7Q_RS04395 and U7Q_RS12890 and U7Q_RS12905 and U7Q_RS12925 and U7Q_RS09600 and U7Q_RS12240 and U7Q_RS07620 and U7Q_RS12935 and U7Q_RS12965 and U7Q_RS04350 and U7Q_RS12990 and U7Q_RS12960 and U7Q_RS04730 and U7Q_RS09655 and U7Q_RS07660 and U7Q_RS12975 and U7Q_RS04425 and U7Q_RS12895 and U7Q_RS12915 and U7Q_RS12945 and U7Q_RS12860 and U7Q_RS09730 and unknown gene and U7Q_RS12850 and (U7Q_RS12920 or U7Q_RS08230) and U7Q_RS17000 and U7Q_RS12980 and U7Q_RS12955 and U7Q_RS10125 and U7Q_RS12970 and (U7Q_RS0102740 or U7Q_RS04220) and U7Q_RS12865 and U7Q_RS04400 and U7Q_RS04390 and U7Q_RS12910 and U7Q_RS11230 and U7Q_RS09385 and U7Q_RS04085 and U7Q_RS07180 and U7Q_RS09885 and U7Q_RS10270 and U7Q_RS07910 and U7Q_RS15250 and unknown gene and U7Q_RS09660 and U7Q_RS10075 and U7Q_RS04180 and U7Q_RS07235 and U7Q_RS07825 and U7Q_RS07510 and U7Q_RS11240 and U7Q_RS12985 and U7Q_RS12950 and U7Q_RS06540 and U7Q_RS12825 and U7Q_RS15325 and U7Q_RS09740 and U7Q_RS12940 and U7Q_RS08795 and (U7Q_RS08225 or U7Q_RS17435 or U7Q_RS09265) and U7Q_RS12930 and U7Q_RS07730 and U7Q_RS07745 and U7Q_RS12900 and U7Q_RS15295 and U7Q_RS07230 and unknown gene and U7Q_RS16990 and U7Q_RS09810 and U7Q_RS04430 and U7Q_RS09880 and U7Q_RS09900 and U7Q_RS11235 and U7Q_RS04340

4. RNA transcription
   => RNA transcription  (cytosol)
   Genes: U7Q_RS07875 and U7Q_RS04410 and unknown gene and U7Q_RS09315 and U7Q_RS07705 and U7Q_RS15350 and U7Q_RS04415 and unknown gene and U7Q_RS15245 and U7Q_RS08810 and U7Q_RS07740 and U7Q_RS15355 and U7Q_RS12855

Boundary reactions, cytosol, leaves the system: 4-Hydroxy-benzyl alcohol; 5-deoxyribose; 5-Methylthio-D-ribose; S-Adenosyl-4-methylthio-2-oxobutanoate; Hydroquinone; Sodium; Biotin; 5-Deoxyadenosine; teichuronic acid (GlcA + GalNac, 45 repeating unit).

Boundary reactions, cytosol, both ways: 4,5-dihydroxy-2,3-pentanedione; Produced biomass; Peptidoglycan polymer (n-1 subunits); Sulfur.

Boundary reactions, extracellular space, both ways: 2-Oxobutanoate; 5-Aminosalicylic Acid (Mesalamine); Acetate; N-Acetyl-5-Aminosalicylic Acid; Acetaldehyde; N-acetyl-D-glucosamine; N-Acetylisoniazid; N-acetylneuraminate; (R)-Acetoin; Adenine; Adenosine; Adenosylcobalamin; 2-Oxoglutarate; D-alanine; L-alanine; L-alanyl-L-aspartate; L-alanyl-L-glutamine; L-alanyl-L-glutamate; L-alanylglycine; L-alanyl-L-histidine; L-alanyl-L-leucine; L-alanyl-L-threonine; L-arabinose; Arbutin; L-arginine; Arsenobetaine; arsenite; arsenate; L-aspartate; Biotin; benzoate; Benzamide; calcium(2+); Cob(I)alamin; Cadmium; L-cysteinylglycine; Choline; Choline sulfate; Citrate; Chloride; Carbon dioxide; Co2+; L-Carnitine; crotonobetaine; Cu2+; L-cysteine; Cytidine; 2-deoxyadenosine; Deoxycytidine; Gemcitabine; 2,2-Difluorodeoxyuridine; Deoxyguanosine; Diacetyl; Deoxyinosine; 2-deoxy-D-ribose; Deoxyuridine; Ethanol; formaldehyde; Fe2+; Fe3+; Ferrichrome; Folate; Formate; D-Fructose; L-Fucose 1-phosphate; D-Glucose 6-phosphate; D-Galactose; galactitol; D-Glucosamine; gamma-butyrobetaine; D-glucose; D-gluconate; L-glutamine; L-glutamate; Glycine; Glycyl-L-asparagine; Glycyl-L-aspartate; glycine betaine; Glycerol; Glycerol 3-phosphate; Gly-Cys; Glycyl-L-glutamine; Glycyl-L-glutamate; Glycylleucine; Glycyl-L-methionine; Glycylphenylalanine; Glycylproline; Glycyl-L-tyrosine; proton; Water; Hydrogen sulfide; Hg2+; L-histidine; L-isoleucine; Inosine; Isoniazid; potassium; D-lactate; L-lactate; Lactose; L-leucine; L-lysine; L-malate; Maltose; Maltohexaose; maltotriose; D-Mannose; D-Mannose 6-phosphate; methanol; D-Methionine; L-methionine; L-methionyl-L-alanine; L-methionine-R-sulfoxide; L-Methionine Sulfoxide; magnesium; Mn2+; D-Mannitol; Menaquinone 7; Menaquinone 8; Sodium; Nicotinate; Nicotinamide; Ammonium; nickel; Nitrite; Nitrate; O2; Ornithine; Lead; Protoheme; hydrogenphosphate; Pimelate; (R)-Pantothenate; Diphosphate; L-proline; Putrescine; R406; R788 (Fostamatinib); D-ribose; Riboflavin; Salicin; D-glucitol; D-serine; L-serine; Siroheme; sulfate; Spermidine; Succinate; Sucrose; Thiamin.

Boundary reactions, extracellular space, both ways: Thymidine; trimethylamine; Trimethylamine N-oxide; Trehalose; uracil; Urea; Uridine; L-valine; Xanthine; Zinc.

Genes: U7Q_RS08320, U7Q_RS17410, U7Q_RS09320, U7Q_RS09440, U7Q_RS11255, U7Q_RS05875, U7Q_RS12125, U7Q_RS16995, U7Q_RS08885, U7Q_RS15275, U7Q_RS15280, U7Q_RS08990, U7Q_RS15260, U7Q_RS11260, U7Q_RS08315, U7Q_RS09995, U7Q_RS07605, U7Q_RS07710, U7Q_RS04055, U7Q_RS15255, U7Q_RS08995, U7Q_RS09905, U7Q_RS07795, U7Q_RS12820, U7Q_RS12870, U7Q_RS09435, U7Q_RS04395, U7Q_RS12890, U7Q_RS12905, U7Q_RS12925, U7Q_RS09600, U7Q_RS12240, U7Q_RS07620, U7Q_RS12935, U7Q_RS12965, U7Q_RS04350, U7Q_RS12990, U7Q_RS12960, U7Q_RS04730, U7Q_RS09655, U7Q_RS07660, U7Q_RS12975, U7Q_RS04425, U7Q_RS12895, U7Q_RS12915, U7Q_RS12945, U7Q_RS12860, U7Q_RS09730, U7Q_RS12850, U7Q_RS12920, U7Q_RS08230, U7Q_RS17000, U7Q_RS12980, U7Q_RS12955, U7Q_RS10125, U7Q_RS12970, U7Q_RS0102740, U7Q_RS04220, U7Q_RS12865, U7Q_RS04400, U7Q_RS04390, U7Q_RS12910, U7Q_RS11230, U7Q_RS09385, U7Q_RS04085, U7Q_RS07180, U7Q_RS09885, U7Q_RS10270, U7Q_RS07910, U7Q_RS15250, U7Q_RS09660, U7Q_RS10075, U7Q_RS04180, U7Q_RS07235, U7Q_RS07825, U7Q_RS07510, U7Q_RS11240, U7Q_RS12985, U7Q_RS12950, U7Q_RS06540, U7Q_RS12825, U7Q_RS15325, U7Q_RS09740, U7Q_RS12940, U7Q_RS08795, U7Q_RS08225, U7Q_RS17435, U7Q_RS09265, U7Q_RS12930, U7Q_RS07730, U7Q_RS07745, U7Q_RS12900, U7Q_RS15295, U7Q_RS07230, U7Q_RS16990, U7Q_RS09810, U7Q_RS04430, U7Q_RS09880, U7Q_RS09900, U7Q_RS11235, U7Q_RS04340, U7Q_RS07875, U7Q_RS04410, U7Q_RS09315, U7Q_RS07705, U7Q_RS15350, U7Q_RS04415, U7Q_RS15245, U7Q_RS08810, U7Q_RS07740, U7Q_RS15355, U7Q_RS12855

Subsystem: Exchange/demand reaction